Protein export - Pseudomonas sp. DTU12.3
KEGG pathway psdu03060
Organism: Pseudomonas sp. DTU12.3 (Prokaryotes > Bacteria > other Gammaproteobacteria > Pseudomonas)
Projected from a reference pathway through KEGG orthologs, so not all of it need apply to this organism.
Only part of this genome's gene assignments is listed here.
Class: Genetic Information Processing > Folding, sorting and degradation

The protein export is the active transport of proteins from the cytoplasm to the exterior of the cell, or to the periplasmic compartment in Gram-negative bacteria. The sec dependent pathway is the general protein export system that transports newly synthesized proteins into or across the cell membrane. The translocation channel is formed from a conserved trimeric membrane protein complex, called the Sec61/SecY complex. The twin-arginine translocation (Tat) pathway is another protein transport system that transports folded proteins in bacteria, archaea, and chloroplasts. Many Tat systems comprise three functionally different membrane proteins, TatA, TatB, and TatC, but TatA and TatE seem to have overlapping functions, with TatA having by far the more important role.

Genes:
ffs (C2E19_10735): signal recognition particle 4.5S RNA [K01983]
secF (C2E19_24170): preprotein translocase subunit SecF [K03074]
tatA (C2E19_03050): sec-independent protein translocase protein TatA [K03116]
